# De Novo Triacylglycerol Biosynthesis TG(21:0/14:0/a-21:0) (SMP0109474, PW110517)

Organism: Bos taurus
Category: Metabolite Pathway / Metabolic
Propagated by homology from SMP0035351

## Summary
A triglyceride (TG, triacylglycerol, TAG, or triacylglyceride) is an ester derived from glycerol and three fatty acids. Triglycerides are the main constituents of body fat in humans and other animals, as well as vegetable fat. They are also present in the blood to enable the bidirectional transference of adipose fat and blood glucose from the liver, and are a major component of human skin oils (Wikipedia). De novo biosynthesis of triglycerides is also known as the phosphatidic acid pathway, and it is mainly associated with the liver and adipose tissue. All membrane-localized enzymes are coloured dark green in the image. First, dihydroxyacetone phosphate (or glycerone phosphate) from glycolysis is used by the cytosolic enzyme glycerol-3-phosphate dehydrogenase [NAD(+)] to synthesize sn-glycerol 3-phosphate. Second, the mitochondrial outer membrane enzyme glycerol-3-phosphate acyltransferase esterifies an acyl-group to the sn-1 position of sn-glycerol 3-phosphate to form 1-acyl-sn-glycerol 3-phosphate (lysophosphatidic acid or LPA). The next three steps are localized to the endoplasmic reticulum membrane. The enzyme 1-acyl-sn-glycerol-3-phosphate acyltransferase converts LPA into phosphatidic acid (1,2-diacyl-sn-glycerol 3-phosphate) by esterifying an acyl-group to the sn-2 position of the glycerol backbone. Next, magnesium-dependent phosphatidate phosphatase catalyzes the conversion of phosphatidic acid into diacylglycerol. Last, the enzyme diacylglycerol O-acyltransferase synthesizes triacylglycerol from diacylglycerol and a fatty acyl-CoA.

## Reactions and transport
1. NADH + Dihydroxyacetone phosphate + Hydrogen Ion => NAD + Glycerol 3-phosphate; catalysed by Glycerol-3-phosphate dehydrogenase [NAD(+)], cytoplasmic (GPD1)
2. Heneicosanoyl-CoA + Glycerol 3-phosphate => Coenzyme A + LPA(21:0/0:0); catalysed by Dihydroxyacetone phosphate acyltransferase (GNPAT)
3. Transport: LPA(21:0/0:0) [Mitochondrial Outer Membrane] => LPA(21:0/0:0) [Endoplasmic Reticulum Membrane]
4. LPA(21:0/0:0) + Tetradecanoyl-CoA => Coenzyme A + PA(21:0/14:0); catalysed by 1-acyl-sn-glycerol-3-phosphate acyltransferase alpha (AGPAT1)
5. Water + PA(21:0/14:0) => DG(21:0/14:0/0:0) + Phosphate; catalysed by Lipin 1 (LPIN1)
6. Anteisoheneicosanoyl-CoA + DG(21:0/14:0/0:0) => Coenzyme A + TG(21:0/14:0/a-21:0); catalysed by Diacylglycerol O-acyltransferase 1 (DGAT1)

## Linked pathways
Glycolysis via Dihydroxyacetone phosphate

## Proteins
Glycerol-3-phosphate dehydrogenase [NAD(+)], cytoplasmic (GPD1, Q5EA88); Dihydroxyacetone phosphate acyltransferase (GNPAT, A4IF87); Lipin 1 (LPIN1, E1BPE8); Diacylglycerol O-acyltransferase 1 (DGAT1, Q8MK44); 1-acyl-sn-glycerol-3-phosphate acyltransferase alpha (AGPAT1, Q95JH2)

## Metabolites
Anteisoheneicosanoyl-CoA; Coenzyme A; DG(21:0/14:0/0:0); Dihydroxyacetone phosphate; Glycerol 3-phosphate; Heneicosanoyl-CoA; Hydrogen Ion; LPA(21:0/0:0); NAD; NADH; PA(21:0/14:0); Phosphate; TG(21:0/14:0/a-21:0); Tetradecanoyl-CoA; Water

## References
PMID 8944226, PMID 16305752, PMID 11860120, PMID 19393038, PMID 11827942, PMID 12077321